Bt (Clem-Jos/pairwise_tool_comp): Plant Polysaccharide Degradation
Organism: Bacteroides thetaiotaomicron VPI-5482
51 reactions and 126 genes.

- 8 H2O + starch, structure 1 (1,6-{7[1,4-Glc], 4[1,4-Glc]}) → 8 D-Glucose + starch, structure 2 (1,6-{2[1,4-Glc], [1,4-Glc]}) in the extracellular. alpha-amylase, extracellular (strch1 -> strch2) (EC 3.2.1.1), encoded by (COBRAProtein164 [BT_3698] and COBRAProtein165 [BT_3701] and COBRAProtein166 [BT_3702]) or (COBRAProtein167 [BT_0773] and COBRAProtein165 [BT_3701] and COBRAProtein166 [BT_3702]) or (COBRAProtein168 [BT_4305] and COBRAProtein165 [BT_3701] and COBRAProtein166 [BT_3702]).
- H2O + starch, structure 2 (1,6-{2[1,4-Glc], [1,4-Glc]}) → D-Glucose + Maltose in the extracellular. oligo-1,6-glucosidase (strch2 ->strch3), extracellular (EC 3.2.1.10), encoded by COBRAProtein691 [BT_3299].
- H2O + Maltose → 2 D-Glucose in the extracellular. alpha-glucosidase, extracellular (EC 3.2.1.20), encoded by COBRAProtein694 [BT_3704] or COBRAProtein695 [BT_3703].
- 199 H2O + amylose (n=300 repeat units, alpha-1,4-glc) → 100 D-Glucose + 100 Maltose in the extracellular. amylose hydrolysis by alpha-1,4-amylase (EC 3.2.1.1), encoded by (COBRAProtein164 [BT_3698] and COBRAProtein165 [BT_3701] and COBRAProtein166 [BT_3702]) or (COBRAProtein167 [BT_0773] and COBRAProtein165 [BT_3701] and COBRAProtein166 [BT_3702]) or (COBRAProtein168 [BT_4305] and COBRAProtein165 [BT_3701] and COBRAProtein166 [BT_3702]).
- 499 H2O + starch n=1200 repeat units (300 repeat units amylose, 900 repeat units amylopectin, corresponds to potatoe starch) → 100 D-Glucose + 100 Maltose + 300 Maltotriose in the extracellular. starch hydrolysis by alpha-1,4-amylase and alpha-1,6 pullulanase (EC 3.2.1.1), encoded by (COBRAProtein164 [BT_3698] and COBRAProtein165 [BT_3701] and COBRAProtein166 [BT_3702]) or (COBRAProtein167 [BT_0773] and COBRAProtein165 [BT_3701] and COBRAProtein166 [BT_3702]) or (COBRAProtein168 [BT_4305] and COBRAProtein165 [BT_3701] and COBRAProtein166 [BT_3702]).
- H2O + Maltotriose → D-Glucose + Maltose in the extracellular. Maltodextrin glucosidase (maltotriose), extracellular (EC 3.2.1.1), encoded by COBRAProtein695 [BT_3703] or COBRAProtein694 [BT_3704].
- 2 H2O + Arabinotriose → 3 L-Arabinose in the extracellular. arabinotriose arabinosidase (EC 3.2.1.55), encoded by COBRAProtein175 [BT_0348] or COBRAProtein176 [BT_3096] or COBRAProtein177 [BT_3657].
- 100 H2O + Arabinan, polymer of 1,5-a-L-linked arabinofuranose units substituted by 1,3 or 1,2 linked branches, MW ~ 15000 Da (REF: www.megazyme.com). Contains Arabinose: Galactose: Rhamnose: Galacturonic acid = 97: 0.4: 0.1: 2.1. -> 97 arab-L, 1 gal, 1 rmn, 2 galur ⇌ 97 L-Arabinose + D-Galactose + L-Rhamnose + 2 D-Galacturonate in the extracellular. Arabinan degradation, extracellular, encoded by (COBRAProtein178 [BT_0360] or COBRAProtein179 [BT_0367] or COBRAProtein180 [BT_0368] or COBRAProtein181 [BT_0369]) and (COBRAProtein182 [BT_4152] or COBRAProtein183 [BT_4667] or COBRAProtein184 [BT_4668]) and (COBRAProtein185 [BT_4153] or COBRAProtein186 [BT_4170]) and (COBRAProtein187 [BT_4175] or COBRAProtein188 [BT_4176]) and ((COBRAProtein189 [BT_0361] and COBRAProtein190 [BT_0362]) or (COBRAProtein191 [BT_4164] and COBRAProtein192 [BT_4165]) or (COBRAProtein193 [BT_0363] and COBRAProtein194 [BT_0364]) or (COBRAProtein195 [BT_4670] and COBRAProtein196 [BT_4671]) or (COBRAProtein197 [BT_3680] and COBRAProtein198 [BT_3681])).
- 659 H2O + Larch arabinogalactan, gal/ara 6:1, small amount of glcur, MW ~ 116000 → 15 H+ + 92 L-Arabinose + 552 D-Galactose + 15 D-Glucuronate in the extracellular. Arabinogalactan degradation by beta-galactosidase, endo-arabinofuranosidase and beta-glucuronidase, extracellular/periplasmatic, encoded by (COBRAProtein175 [BT_0348] or COBRAProtein199 [BT_0265] or COBRAProtein200 [BT_3675] or COBRAProtein201 [BT_3685]) and COBRAProtein202 [BT_0290] and COBRAProtein203 [BT_3687] and ((COBRAProtein204 [BT_3045] and COBRAProtein205 [BT_3046]) or (COBRAProtein206 [BT_0268] and COBRAProtein207 [BT_0269]) or (COBRAProtein208 [BT_0272] and COBRAProtein209 [BT_0273]) or (COBRAProtein197 [BT_3680] and COBRAProtein198 [BT_3681])).
- 40 H2O + Dextran 40, 1,6-alpha-D-Glucan → 40 Maltose in the extracellular. alpha-dextrin endo-1,6-alpha-glucosidase/ pullulanase (EC 3.2.1.41), encoded by COBRAProtein349 [BT_1663] or COBRAProtein350 [BT_4689].
- 100 H2O + Homogalacturonan, 100 galacturonate residues. Assumed to be methylated/ acetylated in every 5th residue. Citrus HG consists of 72-100 galacturonate residues and has a methylesterification degree of 22,9% (PMID: 11278866). → 20 Acetate + 100 D-Galacturonate + 20 Methanol in the extracellular. Homogalacturonan degradation (citrus HG, 100 residues), encoded by (COBRAProtein617 [BT_4146] or COBRAProtein618 [BT_4149] or COBRAProtein185 [BT_4153] or COBRAProtein619 [BT_4155] or COBRAProtein186 [BT_4170] or COBRAProtein620 [BT_4183] or COBRAProtein621 [BT_4115] or COBRAProtein622 [BT_4116] or COBRAProtein623 [BT_4119] or COBRAProtein624 [BT_4123]) and COBRAProtein625 [BT_4150] and COBRAProtein187 [BT_4175] and (COBRAProtein626 [BT_4109] or COBRAProtein627 [BT_4110]) and ((COBRAProtein195 [BT_4670] and COBRAProtein196 [BT_4671]) or (COBRAProtein191 [BT_4164] and COBRAProtein192 [BT_4165]) or (COBRAProtein628 [BT_4113] and COBRAProtein629 [BT_4114]) or (COBRAProtein630 [BT_4121] and COBRAProtein631 [BT_4122]) or (COBRAProtein197 [BT_3680] and COBRAProtein198 [BT_3681])).
- 25 H2O + Chicory inulin, 30 monosaccharide units (29 fru, 1 glc) on average → 25 D-Fructose + Kestopentaose (4 fru, 1 glc inulin-type fructo-oligosaccharide) in the extracellular. Inulin degradation, extracellular, encoded by COBRAProtein646 [BT_1759] or COBRAProtein647 [BT_3082].
- 4 H2O + Kestopentaose (4 fru, 1 glc inulin-type fructo-oligosaccharide) → D-Glucose + 4 D-Fructose in the extracellular. Beta-2-1 fructan degradation, extracellular (EC 3.2.1.65), encoded by COBRAProtein646 [BT_1759] or COBRAProtein647 [BT_3082].
- 2 H2O + Kestose (2 fru, 1 glc inulin-type fructo-oligosaccharide) → D-Glucose + 2 D-Fructose in the extracellular. Beta-2-1 fructan degradation, extracellular (EC 3.2.1.65), encoded by COBRAProtein646 [BT_1759] or COBRAProtein647 [BT_3082].
- 3 H2O + Kestotetraose (3 fru, 1 glc inulin-type fructo-oligosaccharide) → D-Glucose + 3 D-Fructose in the extracellular. Beta-2-1 fructan degradation, extracellular (EC 3.2.1.65), encoded by COBRAProtein646 [BT_1759] or COBRAProtein647 [BT_3082].
- 249 H2O + Levan, 1000 fructose units → 250 Levantetraose in the extracellular. Extracellular levanase (EC 3.2.1.65), encoded by COBRAProtein672 [BT_1760] and COBRAProtein673 [BT_1762] and COBRAProtein674 [BT_1763].
- H2O + Levantetraose → D-Fructose + Levantriose in the extracellular. Extracellular levanase (EC 3.2.1.65), encoded by COBRAProtein646 [BT_1759] or COBRAProtein647 [BT_3082] or COBRAProtein672 [BT_1760].
- H2O + Levantriose → D-Fructose + Levanbiose in the extracellular. Extracellular levanase (EC 3.2.1.65), encoded by COBRAProtein646 [BT_1759] or COBRAProtein647 [BT_3082] or COBRAProtein672 [BT_1760].
- H2O + Levanbiose → 2 D-Fructose in the extracellular. Extracellular levanase (EC 3.2.1.65), encoded by COBRAProtein646 [BT_1759] or COBRAProtein647 [BT_3082] or COBRAProtein672 [BT_1760].
- H2O [cytoplasm] + ATP(4-) [cytoplasm] + Levanbiose [extracellular] → H+ [cytoplasm] + phosphate [cytoplasm] + ADP [cytoplasm] + Levanbiose [cytoplasm]. levanbiose transport, no gene assigned.
- H2O + Levanbiose → 2 D-Fructose in the cytoplasm. Intracellular endofructanase (EC 3.2.1.65), encoded by COBRAProtein422 [BT_1765].
- 14 H2O + laminarin (n=30 repeat units, beta -1,3 glc) → 15 Laminaribiose in the extracellular. Laminarinase (extracellular) (EC 3.2.1.6), encoded by COBRAProtein676 [BT_2550] or COBRAProtein677 [BT_2824] or COBRAProtein678 [BT_3683].
- H2O + Laminaribiose → 2 D-Glucose in the extracellular. laminaribiase (extracellular) (EC 3.2.1.6), encoded by COBRAProtein676 [BT_2550] or COBRAProtein677 [BT_2824] or COBRAProtein678 [BT_3683].
- H2O + mannotriose (beta-1,4) ⇌ D-Galactose + Melibiose in the cytoplasm. mannase (EC 3.2.1.22), encoded by COBRAProtein503 [BT_1871] or COBRAProtein504 [BT_2851] or COBRAProtein505 [BT_3065] or COBRAProtein506 [BT_3131] or COBRAProtein507 [BT_3133] or COBRAProtein508 [BT_3410].
- H2O + Stachyose ⇌ D-Galactose + Raffinose in the cytoplasm. a-galactosidase (stachyose) (EC 3.2.1.22), encoded by COBRAProtein503 [BT_1871] or COBRAProtein504 [BT_2851] or COBRAProtein505 [BT_3065] or COBRAProtein506 [BT_3131] or COBRAProtein507 [BT_3133] or COBRAProtein508 [BT_3410].
- H2O + Raffinose → D-Galactose + Sucrose in the cytoplasm. Raffinose galactohydrolase (EC 3.2.1.22), encoded by COBRAProtein503 [BT_1871] or COBRAProtein504 [BT_2851] or COBRAProtein505 [BT_3065] or COBRAProtein506 [BT_3131] or COBRAProtein507 [BT_3133] or COBRAProtein508 [BT_3410].
- H2O + Sucrose → D-Glucose + D-Fructose in the cytoplasm. sucrose hydrolyzing enzyme (EC 3.2.1.26), encoded by COBRAProtein422 [BT_1765].
- H2O + Raffinose → D-Fructose + Melibiose in the cytoplasm. raffinose hydrolyzing enzyme (EC 3.2.1.26), encoded by COBRAProtein422 [BT_1765].
- H2O + Melibiose → D-Glucose + D-Galactose in the cytoplasm. a-galactosidase (melibiose) (EC 3.2.1.22), encoded by COBRAProtein503 [BT_1871] or COBRAProtein504 [BT_2851] or COBRAProtein505 [BT_3065] or COBRAProtein506 [BT_3131] or COBRAProtein507 [BT_3133] or COBRAProtein508 [BT_3410].
- H2O + mannopentaose → D-Mannose + mannotetraose in the extracellular. beta-mannosidase, mannopentaose degradation (EC 3.2.1.25), encoded by COBRAProtein263 [BT_0458] or COBRAProtein264 [BT_2855] or COBRAProtein265 [BT_4074] or COBRAProtein266 [BT_2432] or COBRAProtein267 [BT_3599].
- H2O + mannotetraose → D-Mannose + mannotriose (beta-1,4) in the extracellular. beta-mannosidase, mannotetraose degradation (EC 3.2.1.25), encoded by COBRAProtein263 [BT_0458] or COBRAProtein264 [BT_2855] or COBRAProtein265 [BT_4074] or COBRAProtein266 [BT_2432] or COBRAProtein267 [BT_3599].
- H2O + mannotriose (beta-1,4) → D-Mannose + Mannobiose (beta-1,4) in the extracellular. beta-mannosidase, mannotriose degradation (EC 3.2.1.25), encoded by COBRAProtein263 [BT_0458] or COBRAProtein264 [BT_2855] or COBRAProtein265 [BT_4074] or COBRAProtein266 [BT_2432] or COBRAProtein267 [BT_3599].
- H2O + Mannobiose (beta-1,4) → 2 D-Mannose in the extracellular. beta-mannosidase, mannobiose degradation (EC 3.2.1.25), encoded by COBRAProtein263 [BT_0458] or COBRAProtein264 [BT_2855] or COBRAProtein265 [BT_4074] or COBRAProtein266 [BT_2432] or COBRAProtein267 [BT_3599] or COBRAProtein136 [BT_1769] or COBRAProtein137 [BT_1878] or COBRAProtein130 [BT_2199] or COBRAProtein139 [BT_3773] or COBRAProtein131 [BT_3784] or COBRAProtein135 [BT_3858] or COBRAProtein132 [BT_3962] or COBRAProtein698 [BT_3965] or COBRAProtein128 [BT_3990] or COBRAProtein134 [BT_3991] or COBRAProtein699 [BT_4073] or COBRAProtein133 [BT_4092] or COBRAProtein700 [BT_4093].
- H2O + Maltoheptaose → D-Glucose + Maltohexaose in the cytoplasm. Maltodextrin glucosidase (maltoheptaose) (EC 3.2.1.1), encoded by COBRAProtein723 [BT_4690].
- H2O + Maltohexaose → D-Glucose + Maltopentaose in the cytoplasm. Maltodextrin glucosidase (maltohexaose) (EC 3.2.1.1), encoded by COBRAProtein723 [BT_4690].
- H2O + Maltopentaose → D-Glucose + Maltotetraose in the cytoplasm. Maltodextrin glucosidase (maltopentaose) (EC 3.2.1.1), encoded by COBRAProtein723 [BT_4690].
- H2O + Maltotetraose → Maltotriose + D-Glucose in the cytoplasm. Maltodextrin glucosidase (maltotetraose) (EC 3.2.1.1), encoded by COBRAProtein723 [BT_4690].
- H2O + Maltotriose → Maltose + D-Glucose in the cytoplasm. Maltodextrin glucosidase (maltotriose) (EC 3.2.1.1), encoded by COBRAProtein723 [BT_4690].
- H2O + Maltose → 2 D-Glucose in the cytoplasm. alpha-glucosidase (EC 3.2.1.20), encoded by COBRAProtein685 [BT_0132] or COBRAProtein686 [BT_0683] or COBRAProtein687 [BT_2620] or COBRAProtein688 [BT_3163] or COBRAProtein689 [BT_3169] or COBRAProtein690 [BT_3294] or COBRAProtein691 [BT_3299] or COBRAProtein692 [BT_3664] or COBRAProtein693 [BT_4581].
- H2O + Maltoheptaose → D-Glucose + Maltohexaose in the extracellular. Maltodextrin glucosidase (maltoheptaose), extracellular (EC 3.2.1.1), encoded by (COBRAProtein164 [BT_3698] and COBRAProtein165 [BT_3701] and COBRAProtein166 [BT_3702]) or (COBRAProtein167 [BT_0773] and COBRAProtein165 [BT_3701] and COBRAProtein166 [BT_3702]) or (COBRAProtein168 [BT_4305] and COBRAProtein165 [BT_3701] and COBRAProtein166 [BT_3702]).
- H2O + Maltohexaose → D-Glucose + Maltopentaose in the extracellular. Maltodextrin glucosidase (maltohexaose), extracellular (EC 3.2.1.1), encoded by (COBRAProtein164 [BT_3698] and COBRAProtein165 [BT_3701] and COBRAProtein166 [BT_3702]) or (COBRAProtein167 [BT_0773] and COBRAProtein165 [BT_3701] and COBRAProtein166 [BT_3702]) or (COBRAProtein168 [BT_4305] and COBRAProtein165 [BT_3701] and COBRAProtein166 [BT_3702]).
- H2O + Maltopentaose → D-Glucose + Maltotetraose in the extracellular. Maltodextrin glucosidase (maltopentaose), extracellular (EC 3.2.1.1), encoded by COBRAProtein695 [BT_3703] or COBRAProtein694 [BT_3704].
- H2O + Maltotetraose → D-Glucose + Maltotriose in the extracellular. Maltodextrin glucosidase (maltotetraose), extracellular (EC 3.2.1.1), encoded by COBRAProtein695 [BT_3703] or COBRAProtein694 [BT_3704].
- 4 H2O + Oligofructose, polymerization average 4 units of beta-2,1-fructose per chain → 4 D-Fructose in the extracellular. Oligofructose degradation by extracellular fructanase, encoded by COBRAProtein646 [BT_1759] or COBRAProtein647 [BT_3082].
- 99 H2O + Pectic galactan (potato), gal: arab-L: rmn: galur = 78: 9: 4: 9 (www.megazyme.com). Assumed to consist of 100 sugars per macromolecule (I could not find information). → 2 Acetate + 9 L-Arabinose + 78 D-Galactose + 4 L-Rhamnose + 9 D-Galacturonate + 2 Methanol in the extracellular. Pectic galactan (potato) degradation, extracellular, encoded by (COBRAProtein175 [BT_0348] or COBRAProtein178 [BT_0360] or COBRAProtein179 [BT_0367] or COBRAProtein180 [BT_0368] or COBRAProtein181 [BT_0369]) and (COBRAProtein183 [BT_4667] or COBRAProtein184 [BT_4668] or COBRAProtein182 [BT_4152]) and (COBRAProtein617 [BT_4146] or COBRAProtein618 [BT_4149] or COBRAProtein185 [BT_4153] or COBRAProtein619 [BT_4155] or COBRAProtein488 [BT_4160] or COBRAProtein186 [BT_4170] or COBRAProtein620 [BT_4183] or COBRAProtein621 [BT_4115] or COBRAProtein622 [BT_4116] or COBRAProtein623 [BT_4119] or COBRAProtein624 [BT_4123]) and (COBRAProtein625 [BT_4150] or COBRAProtein799 [BT_4173]) and COBRAProtein187 [BT_4175] and (COBRAProtein626 [BT_4109] or COBRAProtein627 [BT_4110]) and ((COBRAProtein189 [BT_0361] and COBRAProtein190 [BT_0362]) or (COBRAProtein193 [BT_0363] and COBRAProtein194 [BT_0364]) or (COBRAProtein195 [BT_4670] and COBRAProtein196 [BT_4671]) or (COBRAProtein191 [BT_4164] and COBRAProtein192 [BT_4165]) or (COBRAProtein628 [BT_4113] and COBRAProtein629 [BT_4114]) or (COBRAProtein630 [BT_4121] and COBRAProtein631 [BT_4122])).
- H+ + pectins → 195 Methanol + 195 4-(4-Deoxy-alpha-D-gluc-4-enuronosyl)-D-galacturonate, Unsaturated digalacturonate in the extracellular. Pectin degradation by extracellular pectate lyase and pectinesterase, gut microbiota specific (EC 3.1.1.11, 4.2.2.2), encoded by (COBRAProtein621 [BT_4115] or COBRAProtein622 [BT_4116]) and COBRAProtein627 [BT_4110].
- 4-(4-Deoxy-alpha-D-gluc-4-enuronosyl)-D-galacturonate, Unsaturated digalacturonate → 2 4-Deoxy-L-threo-5-hexosulose uronate in the extracellular. Oligogalacturonate lyase (extracellular) (EC 4.2.2.6), encoded by COBRAProtein621 [BT_4115] or COBRAProtein622 [BT_4116].
- 390 H2O + H+ + pectins → 390 D-Galacturonate + 195 Methanol in the extracellular. Pectin degradation by extracellular endopolygalacturonase and pectinesterase, gut microbiota specific (EC 3.1.1.11, 3.2.1.15), encoded by (COBRAProtein800 [BT_1018] or COBRAProtein801 [BT_2378] or COBRAProtein624 [BT_4123] or COBRAProtein619 [BT_4155] or COBRAProtein802 [BT_4187]) and COBRAProtein627 [BT_4110].
- 399 H2O + pullulan (n=1200 repeat units, alpha-1,4 and alph-1,6 bounds) → 400 Maltotriose in the extracellular. pullulane hydrolysis by alpha-1,6 pullulanase and alpha-amylase, encoded by (COBRAProtein164 [BT_3698] and COBRAProtein165 [BT_3701] and COBRAProtein166 [BT_3702]) or (COBRAProtein165 [BT_3701] and COBRAProtein166 [BT_3702] and COBRAProtein350 [BT_4689]) or (COBRAProtein349 [BT_1663] and COBRAProtein165 [BT_3701] and COBRAProtein166 [BT_3702]).
- 979 H2O + Potato rhamnogalacturonan I, MW assumed ~200000, 62 galur, 20 rmn, 12 gal, 3 arab-L, 1 xyl-D (www.megazyme.com, PMID: 16661590) → 30 L-Arabinose + 120 D-Galactose + 200 L-Rhamnose + 620 D-Galacturonate + 10 D-Xylose in the extracellular. Rhamnogalacturonan I degradation, extracellular, encoded by COBRAProtein871 [BT_1021] and COBRAProtein872 [BT_3662] and (COBRAProtein182 [BT_4152] or COBRAProtein471 [BT_0983] or COBRAProtein472 [BT_0992] or COBRAProtein473 [BT_0993] or COBRAProtein474 [BT_0996]) and (COBRAProtein873 [BT_1001] or COBRAProtein874 [BT_1013] or COBRAProtein875 [BT_1019]) and (COBRAProtein617 [BT_4146] or COBRAProtein618 [BT_4149] or COBRAProtein185 [BT_4153] or COBRAProtein619 [BT_4155] or COBRAProtein620 [BT_4183] or COBRAProtein621 [BT_4115] or COBRAProtein622 [BT_4116] or COBRAProtein876 [BT_1011] or COBRAProtein800 [BT_1018]) and (COBRAProtein625 [BT_4150] or COBRAProtein799 [BT_4173]) and COBRAProtein187 [BT_4175] and (COBRAProtein626 [BT_4109] or COBRAProtein627 [BT_4110]) and ((COBRAProtein195 [BT_4670] and COBRAProtein196 [BT_4671]) or (COBRAProtein191 [BT_4164] and COBRAProtein192 [BT_4165]) or (COBRAProtein628 [BT_4113] and COBRAProtein629 [BT_4114]) or (COBRAProtein877 [BT_1028] and COBRAProtein878 [BT_1029]) or (COBRAProtein879 [BT_1683] and COBRAProtein879 [BT_1683]) or (COBRAProtein880 [BT_3670] and COBRAProtein881 [BT_3671])).
- 52 H2O + Wine rhamnogalacturonan II, MW ~ 5-10 kDa, 37% galur, 16% rmn, 3% fuc-L, 11% arab-L, 6% gal, 5% glcur, 4% 2omfuc, 3% 2omxyl, 6% apio-D, 2% acerA, 4% kdo, 3% 3ddlhept, 53 sugars in total (http://www.ccrc.uga.edu/~mao/rg2/intro.htm, doi:10.1155/2011/964521) → 2 L-Fucose + 6 L-Arabinose + 3 D-Galactose + 8 L-Rhamnose + 19 D-Galacturonate + 3 D-Glucuronate + 2 2-o-methylfucose (rare sugar in rhamnogalacturonan II) + 2 2-O-methylxylose (rare sugar in rhamnogalacturonan II) + 2 3-deoxy-d-lyxo-heptulosaric acid (rare sugar in rhamnogalacturonan II) + Aceric acid (3-C-carboxy-5-deoxy-l-xylose) (rare sugar in rhamnogalacturonan II) + 3 D-Apiose (rare sugar in rhamnogalacturonan II) + 2 3-Deoxy-D-manno-2-octulosonate in the extracellular. Rhamnogalacturonan II degradation, extracellular, encoded by (COBRAProtein871 [BT_1021] or COBRAProtein175 [BT_0348]) and (COBRAProtein872 [BT_3662] or COBRAProtein882 [BT_3663]) and COBRAProtein876 [BT_1011] and COBRAProtein692 [BT_3664] and COBRAProtein430 [BT_3665] and (COBRAProtein182 [BT_4152] or COBRAProtein471 [BT_0983] or COBRAProtein472 [BT_0992] or COBRAProtein473 [BT_0993] or COBRAProtein474 [BT_0996]) and (COBRAProtein873 [BT_1001] or COBRAProtein874 [BT_1013] or COBRAProtein875 [BT_1019]) and (COBRAProtein617 [BT_4146] or COBRAProtein618 [BT_4149] or COBRAProtein185 [BT_4153] or COBRAProtein619 [BT_4155] or COBRAProtein620 [BT_4183] or COBRAProtein621 [BT_4115] or COBRAProtein622 [BT_4116] or COBRAProtein800 [BT_1018]) and (COBRAProtein625 [BT_4150] or COBRAProtein799 [BT_4173]) and COBRAProtein187 [BT_4175] and (COBRAProtein626 [BT_4109] or COBRAProtein627 [BT_4110]) and ((COBRAProtein195 [BT_4670] and COBRAProtein196 [BT_4671]) or (COBRAProtein191 [BT_4164] and COBRAProtein192 [BT_4165]) or (COBRAProtein628 [BT_4113] and COBRAProtein629 [BT_4114]) or (COBRAProtein877 [BT_1028] and COBRAProtein878 [BT_1029]) or (COBRAProtein879 [BT_1683] and COBRAProtein879 [BT_1683]) or (COBRAProtein880 [BT_3670] and COBRAProtein881 [BT_3671]) or (COBRAProtein883 [BT_1024] and COBRAProtein884 [BT_1025])).